Cardiolipin Biosynthesis CL(16:0/17:0/18:2(9Z,11Z)/i-19:0) (SMP0664337)

Organism: Rattus norvegicus
Category: Metabolite Pathway / Metabolic
Propagated by homology from SMP0223828

Description
Cardiolipin (CL) is an important component of the inner mitochondrial membrane where it constitutes about 20% of the total lipid composition. It is essential for the optimal function of numerous enzymes that are involved in mitochondrial energy metabolism (Wikipedia). Cardiolipin biosynthesis occurs mainly in the mitochondria, but there also exists an alternative synthesis route for CDP-diacylglycerol that takes place in the endoplasmic reticulum. This second route may supplement this pathway. All membrane-localized enzymes are coloured dark green in the image. First, dihydroxyacetone phosphate (or glycerone phosphate) from glycolysis is used by the cytosolic enzyme glycerol-3-phosphate dehydrogenase [NAD(+)] to synthesize sn-glycerol 3-phosphate. Second, the mitochondrial outer membrane enzyme glycerol-3-phosphate acyltransferase esterifies an acyl-group to the sn-1 position of sn-glycerol 3-phosphate to form 1-acyl-sn-glycerol 3-phosphate (lysophosphatidic acid or LPA). Third, the enzyme 1-acyl-sn-glycerol-3-phosphate acyltransferase converts LPA into phosphatidic acid (PA or 1,2-diacyl-sn-glycerol 3-phosphate) by esterifying an acyl-group to the sn-2 position of the glycerol backbone. PA is then transferred to the inner mitochondrial membrane to continue cardiolipin synthesis. Fourth, magnesium-dependent phosphatidate cytidylyltransferase catalyzes the conversion of PA into CDP-diacylglycerol. Fifth, CDP-diacylglycerol--glycerol-3-phosphate 3-phosphatidyltransferase synthesizes phosphatidylglycerophosphate (PGP). Sixth, phosphatidylglycerophosphatase and protein-tyrosine phosphatase dephosphorylates PGP to form phosphatidylglycerol (PG). Last, cardiolipin synthase catalyzes the synthesis of cardiolipin by transferring a phosphatidyl group from a second CDP-diacylglycerol to PG. It requires a divalent metal cation cofactor.

References
PMID 15057822, PMID 22673903, PMID 15489334, PMID 15632090